A KEGG organism pathway
Organism: Listeria ivanovii subsp. ivanovii WSLC 3010 (Prokaryotes > Bacteria > Bacilli > Listeria)
The steps and any description are KEGG's general ones. This genome's genes are matched to them by orthology.

[Interactions and regulation (reference wiring, genes placed by orthology)]
Orthophosphate is linked to JL52_12715 [phoR] (relation type not given).
JL52_12715 [phoR] activates JL52_12720 [phoB1] by phosphorylation.
Potassium cation activates JL52_13700 [kdpD].
JL52_13700 [kdpD] activates JL52_13695 [kdpE] by phosphorylation.
JL52_13695 [kdpE] induces expression of JL52_13715 [kdpA], JL52_13710 [kdpB] and JL52_13705 [kdpC].
Bacitracin/Ramoplanin A2/Vancomycin is linked to JL52_05155 [liaS] (relation type not given).
JL52_05155 [liaS] activates JL52_05160 [liaR] by phosphorylation.
JL52_05160 [liaR] induces expression of JL52_04805 [liaH], JL52_05155 [liaS] and JL52_05160 [liaR].
Oxygen is linked to JL52_10150 [resE] (relation type not given).
JL52_10150 [resE] activates JL52_10155 [resD] by phosphorylation.
JL52_10155 [resD] induces expression of JL52_10700 [COX15].
JL52_01670 [vicK] activates JL52_01665 [vicR] by phosphorylation.
JL52_11360 [atoC] induces expression of JL52_07225 [ACAT].
JL52_09080 [braS] activates JL52_09100 [braR] by phosphorylation.
JL52_09100 [braR] induces expression of JL52_09110 [bceA]/JL52_11050 [bceA] and JL52_09105 [bceB]/JL52_11055 [bceB].
The complex of JL52_03445 [cheA] + JL52_03615 [mcp] activates JL52_03440 [cheY] and JL52_03430 [cheV] by phosphorylation.
JL52_03400 [cheR] activates JL52_03615 [mcp] by methylation.
JL52_07000 [arlS] activates JL52_06995 [arlR] by phosphorylation.
JL52_00490 [agrC] activates JL52_00495 [agrA] by phosphorylation.
JL52_10475 [yesM] activates JL52_10470 [yesN] by phosphorylation.

[Genes]
JL52_12715: ATPase [K07636; EC 2.7.13.3]
JL52_12720: chemotaxis protein CheY [K07658]
JL52_12710: phosphate ABC transporter substrate-binding protein [K02040]
JL52_01690: serine protease [K04771; EC 3.4.21.107]
JL52_03435: flagellin [K02406]
JL52_03410: flagellar motor protein MotA [K02556]
JL52_13700: histidine kinase [K07646; EC 2.7.13.3]
JL52_13695: XRE family transcriptional regulator [K07667]
JL52_13715: ATPase [K01546]
JL52_13710: potassium-transporting ATPase subunit B [K01547; EC 7.2.2.6]
JL52_13705: ATPase [K01548]
JL52_10150: histidine kinase [K07651; EC 2.7.13.3]
JL52_10155: transcriptional regulator [K07775]
JL52_10700: heme A synthase [K02259; EC 1.17.99.9]
JL52_01670: histidine kinase [K07652; EC 2.7.13.3]
JL52_01665: PhoP family transcriptional regulator [K07668]
JL52_00255: chromosomal replication initiation protein [K02313]
JL52_09110: bacitracin ABC transporter ATP-binding protein [K11631]
JL52_11050: bacitracin ABC transporter ATP-binding protein [K11631]
JL52_09105: ABC transporter permease [K11632]
JL52_11055: ABC transporter permease [K11632]
JL52_09080: histidine kinase [K19081; EC 2.7.13.3]
JL52_09100: transcriptional regulator [K19082]
JL52_04925: alanine-phosphoribitol ligase [K03367; EC 6.1.1.13]
JL52_04920: alanine transporter [K03739]
JL52_04915: cytochrome C552 [K14188; EC 6.1.1.13]
JL52_04910: DltD [K03740]
JL52_08850: lysyl-tRNA synthetase [K14205; EC 2.3.2.3]
JL52_09665: D-alanyl-D-alanine carboxypeptidase [K07260; EC 3.4.17.14]
JL52_07000: ATPase [K18940; EC 2.7.13.3]
JL52_06995: PhoB family transcriptional regulator [K18941]
JL52_09990: malate dehydrogenase [K00027; EC 1.1.1.38]
JL52_00480: regulator [K07813]
JL52_00490: ATPase [K07706; EC 2.7.13.3]
JL52_00495: histidine kinase [K07707]
JL52_11350: MFS transporter [K08177]
JL52_04155: antiporter [K07784]
JL52_12790: chemotaxis protein CheY [K07692]
JL52_05155: histidine kinase [K11617; EC 2.7.13.3]
JL52_05160: LuxR family transcriptional regulator [K11618]
JL52_04805: hypothetical protein [K11620]
JL52_05150: hypothetical protein [K11622]
JL52_07725: nitrogen regulatory PII [K04751]
JL52_06605: glutamine synthetase [K01915; EC 6.3.1.2]
JL52_11360: transcriptional regulator [K07714]
JL52_07225: acetyl-CoA acetyltransferase [K00626; EC 2.3.1.9]
JL52_12490: RNA polymerase sigma54 factor [K03092]
JL52_03400: chemotaxis protein CheR [K00575; EC 2.1.1.80]
JL52_03615: chemotaxis protein [K03406]
JL52_03445: chemotaxis protein CheA [K03407; EC 2.7.13.3]
JL52_03440: chemotaxis protein CheY [K03413]
JL52_03430: chemotaxis protein CheV [K03415]
JL52_10475: histidine kinase [K07718; EC 2.7.13.3]
JL52_10470: chemotaxis protein CheY [K07720]
JL52_14070: cytochrome D ubiquinol oxidase subunit I [K00425; EC 7.1.1.7]
JL52_14065: cytochrome d ubiquinol oxidase subunit 2 [K00426; EC 7.1.1.7]
JL52_04725: protein tyrosine phosphatase [K25307; EC 3.1.3.48]
JL52_12900: UDP-N-acetylglucosamine 2-epimerase [K01791; EC 5.1.3.14]

Name of this pathway: Two-component system - Listeria ivanovii subsp. ivanovii WSLC 3010
KEGG pathway lii02020
Class: Environmental Information Processing > Signal transduction
